2702.178 (emmamglass/Gardnerella_Pangenome): Lysine biosynthesis
Organism: Gardnerella vaginalis
3 reactions and 5 genes.
The model file names no subsystems; reactions are grouped by the subsystem or pathway that their identifiers have in BiGG, VMH, KEGG or MetaCyc, so a group may be only a fragment of its pathway.
The model names genes by KEGG entries, such as sgo:SGO_0459. These are probably homologs, not this organism's own genes.

1. N-Succinyl-LL-2,6-diaminoheptanedioate amidohydrolase, EC 3.5.1.18
   N-Succinyl-L-2,6-diaminopimelate + H2O ⇌ LL-2,6-Diaminopimelate + Succinate  (cytosol)
   Genes: sgo:SGO_0459

2. Udp-N-Acetylmuramoyl-L-Alanyl-D-Glutamate:(L)-Meso-2,6-Diaminoheptanedioate Gamma-Ligase (Adp-Forming), EC 6.3.2.13
   meso-2,6-Diaminopimelate + ATP + UDP-N-acetylmuramoyl-L-alanyl-D-glutamate → UDP-N-acetylmuramoyl-L-alanyl-D-gamma-glutamyl-meso-2-6-diaminopimelate + ADP + Phosphate + H+  (cytosol)
   Genes: bad:BAD_1085 or sanw:G7063_06460

3. UDP-N-acetylmuramoyl-L-alanyl-D-glutamyl-meso-2,6-diaminopimeloyl-D-alanyl-D-alanine synthetase, EC 6.3.2.10, 6.3.2.15
   Ala-Ala + UDP-N-acetylmuramoyl-L-alanyl-D-gamma-glutamyl-meso-2-6-diaminopimelate + ATP ⇌ UDP-N-acetylmuramoyl-L-alanyl-D-glutamyl-6-carboxy-L-lysyl-D-alanyl- D-alanine + ADP + Phosphate + H+  (cytosol)
   Genes: gvg:HMPREF0421_20470 or slac:SKTS_14590

Genes: gvg:HMPREF0421_20470, slac:SKTS_14590, sgo:SGO_0459, bad:BAD_1085, sanw:G7063_06460